Pathway: Carbon fixation in photosynthetic organisms - Paenibacillus polymyxa E681
KEGG pathway ppy00710
Organism: Paenibacillus polymyxa E681 (Prokaryotes > Bacteria > Bacilli > Paenibacillus)
Projected from a reference pathway through KEGG orthologs, so not all of it need apply to this organism.
Class: Metabolism > Energy metabolism

CAM (Crassulacean acid metabolism), dark (module M00168, complete in this genome):
Step 1: Phosphoenolpyruvate + CO2 => Oxaloacetate. Orthophosphate + Oxaloacetate <=> H2O + Phosphoenolpyruvate + CO2 (R00345, EC 4.1.1.31). Catalysed by phosphoenolpyruvate carboxylase: PPE_04220.
Step 2: Oxaloacetate => (S)-Malate. (S)-Malate + NAD+ <=> Oxaloacetate + NADH + H+ (R00342, EC 1.1.1.37). Catalysed by malate dehydrogenase: PPE_01588.

Reductive pentose phosphate cycle (Calvin cycle) (module M00165, partly present):
Step 1: CO2 + D-Ribulose 1,5-bisphosphate => 3-Phospho-D-glycerate. Reaction R00024. No gene is listed for this step.
Step 2: 3-Phospho-D-glycerate => 3-Phospho-D-glyceroyl phosphate. ATP + 3-Phospho-D-glycerate <=> ADP + 3-Phospho-D-glyceroyl phosphate (R01512, EC 2.7.2.3). Catalysed by phosphoglycerate kinase: pgk (PPE_00196).
Step 3: 3-Phospho-D-glyceroyl phosphate => D-Glyceraldehyde 3-phosphate. D-Glyceraldehyde 3-phosphate + Orthophosphate + NAD+ <=> 3-Phospho-D-glyceroyl phosphate + NADH + H+ (R01061, EC 1.2.1.12). Catalysed by glyceraldehyde 3-phosphate dehydrogenase (phosphorylating): PPE_00195.
Step 4: D-Glyceraldehyde 3-phosphate <=> Glycerone phosphate (R01015, EC 5.3.1.1). Catalysed by triosephosphate isomerase (TIM): tpiA (PPE_00197).
Step 5: D-Glyceraldehyde 3-phosphate + Glycerone phosphate => D-Fructose 1,6-bisphosphate. D-Fructose 1,6-bisphosphate <=> Glycerone phosphate + D-Glyceraldehyde 3-phosphate (R01068, EC 4.1.2.13). Catalysed by fructose-bisphosphate aldolase, class II: PPE_00137.
Step 6: D-Fructose 1,6-bisphosphate => D-Fructose 6-phosphate. D-Fructose 1,6-bisphosphate + H2O <=> D-Fructose 6-phosphate + Orthophosphate (R00762, EC 3.1.3.11). Catalysed by fructose-1,6-bisphosphatase II: glpX (PPE_02171).
Step 7: D-Fructose 6-phosphate + D-Glyceraldehyde 3-phosphate <=> D-Erythrose 4-phosphate + D-Xylulose 5-phosphate (R01067, EC 2.2.1.1). Catalysed by transketolase: PPE_01269.
Step 8: D-Erythrose 4-phosphate + Glycerone phosphate => Sedoheptulose 1,7-bisphosphate. Sedoheptulose 1,7-bisphosphate <=> Glycerone phosphate + D-Erythrose 4-phosphate (R01829, EC 4.1.2.13). Catalysed by fructose-bisphosphate aldolase, class II: PPE_00137.
Step 9: From the product of step 7: D-Erythrose 4-phosphate + D-Fructose 6-phosphate => Sedoheptulose 7-phosphate + D-Glyceraldehyde 3-phosphate. Sedoheptulose 7-phosphate + D-Glyceraldehyde 3-phosphate <=> D-Erythrose 4-phosphate + D-Fructose 6-phosphate (R08575, EC 2.2.1.2). Catalysed by transaldolase: PPE_01804.
Step 10: From the product of step 8: Sedoheptulose 1,7-bisphosphate => Sedoheptulose 7-phosphate. Reaction R01845. No gene is listed for this step.
Step 11: Sedoheptulose 7-phosphate + D-Glyceraldehyde 3-phosphate <=> D-Ribose 5-phosphate + D-Xylulose 5-phosphate (R01641, EC 2.2.1.1). Catalysed by transketolase: PPE_01269.
Step 12: D-Ribose 5-phosphate <=> D-Ribulose 5-phosphate (R01056, EC 5.3.1.6). Catalysed by ribose 5-phosphate isomerase A: PPE_01811.
Step 13: From the product of step 11: D-Xylulose 5-phosphate => D-Ribulose 5-phosphate. D-Ribulose 5-phosphate <=> D-Xylulose 5-phosphate (R01529, EC 5.1.3.1). Catalysed by ribulose-phosphate 3-epimerase: PPE_02911.
Step 14: D-Ribulose 5-phosphate => D-Ribulose 1,5-bisphosphate. Reaction R01523. No gene is listed for this step.

Compounds on the reference map, across all species:
H2O; CO2; Pyruvate; Oxaloacetate; L-Alanine; L-Aspartate; Phosphoenolpyruvate; D-Fructose 6-phosphate; Glycerone phosphate; D-Ribose 5-phosphate; D-Glyceraldehyde 3-phosphate; (S)-Malate; 3-Phospho-D-glycerate; D-Ribulose 5-phosphate; D-Xylulose 5-phosphate; 3-Phospho-D-glyceroyl phosphate; D-Erythrose 4-phosphate; D-Fructose 1,6-bisphosphate; Sedoheptulose 1,7-bisphosphate; D-Ribulose 1,5-bisphosphate; Sedoheptulose 7-phosphate

Modules complete in this genome:
  CAM (Crassulacean acid metabolism), dark (M00168)

Related pathways:
  Glycolysis / Gluconeogenesis; Phenylalanine, tyrosine and tryptophan biosynthesis; Glyoxylate and dicarboxylate metabolism; Other carbon fixation pathways
